Cardiolipin Biosynthesis CL(8:0/11:0/i-18:0/19:0) (SMP0304822)

Organism: Mus musculus
Category: Metabolite Pathway / Metabolic

Description:
Cardiolipin (CL) is an important component of the inner mitochondrial membrane where it constitutes about 20% of the total lipid composition. It is essential for the optimal function of numerous enzymes that are involved in mitochondrial energy metabolism (Wikipedia). Cardiolipin biosynthesis occurs mainly in the mitochondria, but there also exists an alternative synthesis route for CDP-diacylglycerol that takes place in the endoplasmic reticulum. This second route may supplement this pathway. All membrane-localized enzymes are coloured dark green in the image. First, dihydroxyacetone phosphate (or glycerone phosphate) from glycolysis is used by the cytosolic enzyme glycerol-3-phosphate dehydrogenase [NAD(+)] to synthesize sn-glycerol 3-phosphate. Second, the mitochondrial outer membrane enzyme glycerol-3-phosphate acyltransferase esterifies an acyl-group to the sn-1 position of sn-glycerol 3-phosphate to form 1-acyl-sn-glycerol 3-phosphate (lysophosphatidic acid or LPA). Third, the enzyme 1-acyl-sn-glycerol-3-phosphate acyltransferase converts LPA into phosphatidic acid (PA or 1,2-diacyl-sn-glycerol 3-phosphate) by esterifying an acyl-group to the sn-2 position of the glycerol backbone. PA is then transferred to the inner mitochondrial membrane to continue cardiolipin synthesis. Fourth, magnesium-dependent phosphatidate cytidylyltransferase catalyzes the conversion of PA into CDP-diacylglycerol. Fifth, CDP-diacylglycerol--glycerol-3-phosphate 3-phosphatidyltransferase synthesizes phosphatidylglycerophosphate (PGP). Sixth, phosphatidylglycerophosphatase and protein-tyrosine phosphatase dephosphorylates PGP to form phosphatidylglycerol (PG). Last, cardiolipin synthase catalyzes the synthesis of cardiolipin by transferring a phosphatidyl group from a second CDP-diacylglycerol to PG. It requires a divalent metal cation cofactor.

References:
PMID 3027100, PMID 3755721, PMID 3015943, PMID 1721057, PMID 16682971, PMID 16141072